Pathway: Benzoate degradation - Aeromonas sp. CU5
KEGG pathway aem00362
Organism: Aeromonas sp. CU5 (Prokaryotes > Bacteria > other Gammaproteobacteria > Aeromonas)
Derived from the reference map by orthology, which does not show that the pathway is active here.
Class: Metabolism > Xenobiotics biodegradation and metabolism

## Reactions
- 2-Oxo-2,3-dihydrofuran-5-acetate => 3-Oxoadipate. 2-Oxo-2,3-dihydrofuran-5-acetate + H2O <=> 3-Oxoadipate (R02991, EC 3.1.1.24). Catalysed by 3-oxoadipate enol-lactonase: CK911_02835.
- Cyclohexane-1-carboxylate => trans-4-Hydroxycyclohexanecarboxylate. Cyclohexane-1-carboxylate + 2 Reduced ferredoxin + Oxygen + 2 H+ <=> trans-4-Hydroxycyclohexanecarboxylate + 2 Oxidized ferredoxin + H2O (R13327, EC 1.14.15.40). Catalysed by ferredoxin, 2Fe-2S: fdx (CK911_09005).
- 3-Oxoadipyl-CoA => Succinyl-CoA + Acetyl-CoA. Succinyl-CoA + Acetyl-CoA <=> CoA + 3-Oxoadipyl-CoA (R00829, EC 2.3.1.16). Catalysed by acetyl-CoA acyltransferase: fadI (CK911_05945), CK911_16775.
- 3-Hydroxypimeloyl-CoA => 3-Oxopimeloyl-CoA. 3-Hydroxypimeloyl-CoA + NAD+ <=> 3-Oxopimeloyl-CoA + NADH + H+ (R05305, EC 1.1.1.35). Catalysed by 3-hydroxyacyl-CoA dehydrogenase / enoyl-CoA hydratase / 3-hydroxybutyryl-CoA epimerase: fadJ (CK911_05950); 3-hydroxyacyl-CoA dehydrogenase / enoyl-CoA hydratase / 3-hydroxybutyryl-CoA epimerase / enoyl-CoA isomerase: fadB (CK911_16770).
- 3-Oxopimeloyl-CoA => Glutaryl-CoA. 3-Oxopimeloyl-CoA + CoA <=> Glutaryl-CoA + Acetyl-CoA (R05586, EC 2.3.1.16). Catalysed by acetyl-CoA acyltransferase: fadI, CK911_16775.
- Crotonoyl-CoA => (S)-3-Hydroxybutanoyl-CoA. (S)-3-Hydroxybutanoyl-CoA <=> Crotonoyl-CoA + H2O (R03026, EC 4.2.1.17). Catalysed by 3-hydroxyacyl-CoA dehydrogenase / enoyl-CoA hydratase / 3-hydroxybutyryl-CoA epimerase: fadJ; 3-hydroxyacyl-CoA dehydrogenase / enoyl-CoA hydratase / 3-hydroxybutyryl-CoA epimerase / enoyl-CoA isomerase: fadB.
- Acetoacetyl-CoA => Acetyl-CoA. 2 Acetyl-CoA <=> CoA + Acetoacetyl-CoA (R00238, EC 2.3.1.16, 2.3.1.9). Catalysed by acetyl-CoA C-acetyltransferase: CK911_01320, CK911_05885; acetyl-CoA acyltransferase: fadI, CK911_16775.
